Organism: Rattus norvegicus
Category: Metabolite Pathway / Metabolic
Propagated by homology from SMP0022064

Description
A triglyceride (TG, triacylglycerol, TAG, or triacylglyceride) is an ester derived from glycerol and three fatty acids. Triglycerides are the main constituents of body fat in humans and other animals, as well as vegetable fat. They are also present in the blood to enable the bidirectional transference of adipose fat and blood glucose from the liver, and are a major component of human skin oils (Wikipedia). De novo biosynthesis of triglycerides is also known as the phosphatidic acid pathway, and it is mainly associated with the liver and adipose tissue. All membrane-localized enzymes are coloured dark green in the image. First, dihydroxyacetone phosphate (or glycerone phosphate) from glycolysis is used by the cytosolic enzyme glycerol-3-phosphate dehydrogenase [NAD(+)] to synthesize sn-glycerol 3-phosphate. Second, the mitochondrial outer membrane enzyme glycerol-3-phosphate acyltransferase esterifies an acyl-group to the sn-1 position of sn-glycerol 3-phosphate to form 1-acyl-sn-glycerol 3-phosphate (lysophosphatidic acid or LPA). The next three steps are localized to the endoplasmic reticulum membrane. The enzyme 1-acyl-sn-glycerol-3-phosphate acyltransferase converts LPA into phosphatidic acid (1,2-diacyl-sn-glycerol 3-phosphate) by esterifying an acyl-group to the sn-2 position of the glycerol backbone. Next, magnesium-dependent phosphatidate phosphatase catalyzes the conversion of phosphatidic acid into diacylglycerol. Last, the enzyme diacylglycerol O-acyltransferase synthesizes triacylglycerol from diacylglycerol and a fatty acyl-CoA.

Reactions
1. NADH + Dihydroxyacetone phosphate + Hydrogen Ion => NAD + Glycerol 3-phosphate; catalysed by Glycerol-3-phosphate dehydrogenase [NAD(+)], cytoplasmic (Gpd1l)
2. Glycerol 3-phosphate + cis-Vaccenoyl-CoA => Coenzyme A + LPA(18:1(11Z)/0:0); catalysed by Glycerol-3-phosphate acyltransferase 2, mitochondrial (Gpat2)
3. Transport: LPA(18:1(11Z)/0:0) [Mitochondrial Outer Membrane] => LPA(18:1(11Z)/0:0) [Endoplasmic Reticulum Membrane]
4. Stearidonoyl-CoA + LPA(18:1(11Z)/0:0) => Coenzyme A + PA(18:1(11Z)/18:4(6Z,9Z,12Z,15Z)); catalysed by 1-acylglycerol-3-phosphate O-acyltransferase 1
5. Water + PA(18:1(11Z)/18:4(6Z,9Z,12Z,15Z)) => DG(18:1(11Z)/18:4(6Z,9Z,12Z,15Z)/0:0) + Phosphate; catalysed by Lipin 2
6. DG(18:1(11Z)/18:4(6Z,9Z,12Z,15Z)/0:0) + Docosahexaenoyl-CoA => Coenzyme A + TG(18:1(11Z)/18:4(6Z,9Z,12Z,15Z)/22:6(4Z,7Z,10Z,13Z,16Z,19Z)); catalysed by Diacylglycerol O-acyltransferase (Dgat1)

Linked pathways
Glycolysis via Dihydroxyacetone phosphate

Proteins
Glycerol-3-phosphate dehydrogenase [NAD(+)] (Gpd1l, D3ZAP9); Glycerol-3-phosphate acyltransferase 2, mitochondrial (Gpat2, D3ZI76); 1-acylglycerol-3-phosphate O-acyltransferase 1; Lipin 2; Diacylglycerol O-acyltransferase 1 (Dgat1, Q9ERM3)

Metabolites
Coenzyme A; DG(18:1(11Z)/18:4(6Z,9Z,12Z,15Z)/0:0); Dihydroxyacetone phosphate; Docosahexaenoyl-CoA; Glycerol 3-phosphate; Hydrogen Ion; LPA(18:1(11Z)/0:0); NAD; NADH; PA(18:1(11Z)/18:4(6Z,9Z,12Z,15Z)); Phosphate; Stearidonoyl-CoA; TG(18:1(11Z)/18:4(6Z,9Z,12Z,15Z)/22:6(4Z,7Z,10Z,13Z,16Z,19Z)); Water; cis-Vaccenoyl-CoA

References
PMID 15057822, PMID 22673903

Pathway: De Novo Triacylglycerol Biosynthesis TG(18:1(11Z)/18:4(6Z,9Z,12Z,15Z)/22:6(4Z,7Z,10Z,13Z,16Z,19Z)) (SMP0090239, PW091259)